One subsystem of AGORA2 Salmonella enterica subsp enterica serovar Bareilly str 06 0784, a genome-scale metabolic model of Salmonella enterica subsp enterica serovar Bareilly str 06 0784, version 2.01: 85 reactions and 73 genes.

- 2,3-cyclic UMP(1-) + H2O -> 3-UMP(2-) + H+ in the cytosol. 2,3-Cyclic UMP 3-nucleotidohydrolase (EC 3.1.4.16), encoded by B386_RS0101265 or B386_RS23720 or WP_000589398.1.
- 2,3-Cyclic CMP + H2O -> 3-cmp + H+ in the cytosol. 2,3-Cyclic CMP 3-nucleotidohydrolase (EC 3.1.4.16), encoded by B386_RS0101265 or WP_000589398.1 or B386_RS23720.
- 2,3-Cyclic AMP + H2O -> 3-AMP(2-) + H+ in the cytosol. 2,3-Cyclic AMP 3-nucleotidohydrolase (EC 3.1.4.16), encoded by B386_RS0101265 or B386_RS23720 or WP_000589398.1.
- 2,3-Cyclic GMP + H2O -> 3-GMP + H+ in the cytosol. 2,3-Cyclic GMP 3-nucleotidohydrolase (EC 3.1.4.16), encoded by B386_RS0101265 or B386_RS23720 or WP_000589398.1.
- AMP + ATP <-> 2 ADP in the cytosol. Adenylate Kinase (EC 2.7.4.3), encoded by 1212554.4.358_17.peg.
- AMP + GTP <-> ADP + GDP in the cytosol. Adentylate Kinase (GTP) (EC 2.7.4.10, 2.7.4.4), encoded by 1212554.4.358_17.peg.
- ATP -> 3,5-cyclic AMP(1-) + Diphosphate in the cytosol. Adenylate Cyclase (EC 4.6.1.1), encoded by (WP_000281718.1 or B386_RS0106940 or B386_RS0117395) or (WP_000281718.1 or B386_RS0106940 or B386_RS0117395).
- 3,5-cyclic AMP(1-) + H2O -> AMP + H+ in the cytosol. 3, 5-Cyclic-Nucleotide Phosphodiesterase (EC 3.1.4.17, 3.1.4.53), encoded by B386_RS0106845.
- ADPribose + H2O -> AMP + 2 H+ + alpha-D-Ribose 5-phosphate in the cytosol. ADPribose Diphosphatase (EC 3.6.1.13), encoded by B386_RS0106855.
- AMP + H2O -> Adenine + alpha-D-Ribose 5-phosphate in the cytosol. AMP nucleosidase (EC 3.2.2.4), encoded by B386_RS0110535 or WP_000428194.1.
- Adenosine + phosphate <-> Adenine + alpha-D-Ribose 1-phosphate in the cytosol. Purine-Nucleoside Phosphorylase (Adenosine) (EC 2.4.2.1), encoded by B386_RS0100425 or B386_RS0113100 or (WP_000224864.1 or WP_001119743.1).
- phosphate + xanthosine <-> alpha-D-Ribose 1-phosphate + Xanthine in the cytosol. Purine-Nucleoside Phosphorylase (Xanthosine) (EC 2.4.2.-, 2.4.2.1), encoded by B386_RS0100425 or B386_RS0113100 or (WP_000224864.1 or WP_001119743.1).
- P(1),P(4)-bis(5-adenosyl) tetraphosphate(4-) + H2O -> 2 ADP + 2 H+ in the cytosol. Ap4A hydrolase (EC 3.6.1.41), encoded by B386_RS0106250.
- H2O + adenosine 3,5-bismonophosphate(4-) -> AMP + phosphate in the cytosol. 3, 5-Bisphosphate Nucleotidase (EC 3.1.3.7, 3.1.3.97), encoded by B386_RS0101260 or WP_001241923.1.
- 3,5-Cyclic nucleotide + H2O <-> Nucleoside 5-phosphate in the cytosol. 3,5-Cyclic-nucleotide 5-nucleotidohydrolase, encoded by B386_RS0106845.
- ATP + Cytidine -> ADP + CMP + H+ in the cytosol. ATPcytidine 5-Phosphotransferase (EC 2.7.1.213, 2.7.1.48), encoded by B386_RS0112345 or WP_000132082.1 or (B386_RS0118860 or WP_023238798.1).
- Cytidine + GTP -> CMP + GDP + H+ in the cytosol. cytidine kinase (GTP) (EC 2.7.1.213, 2.7.1.48), encoded by B386_RS0112345 or WP_000132082.1 or (B386_RS0118860 or WP_023238798.1).
- ATP + CMP <-> ADP + CDP in the cytosol. Cytidylate Kinase (CMP) (EC 2.7.4.14, 2.7.4.25), encoded by B386_RS0116250 or WP_000125007.1.
- AMP + CTP <-> ADP + CDP in the cytosol. adenylate kinase (CTP), encoded by 1212554.4.358_17.peg.
- ATP + CDP <-> ADP + CTP in the cytosol. Nucleoside-Diphosphate Kinase (ATP:CDP) (EC 2.7.4.6), encoded by B386_RS0113610 or WP_000963846.1.
- CTP + H2O + H+ -> Ammonium + UTP in the cytosol. dCTP deaminase (EC 3.5.4.13), encoded by WP_001234783.1 or B386_RS0112340.
- ATP + Ammonium + UTP -> ADP + CTP + 2 H+ + phosphate in the cytosol. CTP Synthase (NH3) (EC 6.3.4.2), encoded by B386_RS0112230 or (WP_000207657.1 or B386_RS0107375).
- CTP + Reduced thioredoxin -> dCTP + H2O + Oxidized thioredoxin in the cytosol. ribonucleoside-triphosphate reductase (CTP) (EC 1.17.4.2), encoded by B386_RS0101120.
- AMP + dCTP <-> ADP + dCDP in the cytosol. adenylate kinase (dCTP), encoded by 1212554.4.358_17.peg.
- ATP + dCMP <-> ADP + dCDP in the cytosol. Cytidylate Kinase (dCMP) (EC 2.7.4.13, 2.7.4.14, 2.7.4.25), encoded by B386_RS0116250 or WP_000125007.1.
- ATP + dCDP <-> ADP + dCTP in the cytosol. Nucleoside-Diphosphate Kinase (ATP:dCDP) (EC 2.7.4.6), encoded by B386_RS0113610 or WP_000963846.1.
- dCTP + H2O + H+ -> dUTP + Ammonium in the cytosol. dCTP deaminase (EC 3.5.4.13), encoded by B386_RS0112340 or WP_001234783.1.
- AMP + dUTP <-> ADP + dUDP in the cytosol. adenylate kinase (dUTP), encoded by 1212554.4.358_17.peg.
- ATP + dUDP <-> ADP + dUTP in the cytosol. Nucleoside-Diphosphate Kinase (ATP:dUDP) (EC 2.7.4.6), encoded by B386_RS0113610 or WP_000963846.1.
- ATP + dUMP <-> ADP + dUDP in the cytosol. ATP:dUMP Phosphotransferase (EC 3.2.1.18), encoded by WP_000046966.1 or B386_RS0116840.
- Cytidine + UTP -> CMP + H+ + UDP in the cytosol. UTPcytidine 5-phosphotransferase (EC 2.7.1.48), encoded by B386_RS0112345 or WP_000132082.1 or (B386_RS0118860 or WP_023238798.1).
- ATP + UDP <-> ADP + UTP in the cytosol. Nucleoside-Diphosphate Kinase (ATP:UDP) (EC 2.7.4.6), encoded by 1212554.4.2815_16.peg.
- Reduced thioredoxin + UTP -> dUTP + H2O + Oxidized thioredoxin in the cytosol. ribonucleoside-triphosphate reductase (UTP) (EC 1.17.4.2), encoded by B386_RS0101120.
- AMP + UTP <-> ADP + UDP in the cytosol. Uridine triphosphate:AMP phosphotransferase (EC 2.7.4.10), encoded by 1212554.4.358_17.peg.
- CDP + Reduced thioredoxin -> dCDP + H2O + Oxidized thioredoxin in the cytosol. Ribonucleoside-Diphosphate Reductase (CDP) (EC 1.17.4.1), encoded by B386_RS0122360 or (B386_RS0117630 and unknown gene and B386_RS0117625) or B386_RS0121555.
- ATP + dGMP <-> ADP + dGDP in the cytosol. Deoxyguanylate Kinase (dGMP:ATP) (EC 2.7.4.12, 2.7.4.13, 2.7.4.8), encoded by (B386_RS0116840 or WP_000046966.1) or (WP_000046966.1 or B386_RS0116840).
- AMP + dGTP <-> ADP + dGDP in the cytosol. adenylate kinase (dGTP), encoded by 1212554.4.358_17.peg.
- ATP + dGDP <-> ADP + dGTP in the cytosol. Nucleoside-Diphosphate Kinase (ATP:dGDP) (EC 2.7.4.6), encoded by B386_RS0113610 or WP_000963846.1.
- dGTP + H2O -> Deoxyguanosine + triphosphate(5-) in the cytosol. Nucleoside triphosphate tripolyhydrolase (EC 3.1.5.1), encoded by WP_000146450.1.
- AMP + triphosphate(5-) <-> ADP + Diphosphate in the cytosol. adenylate kinase (Inorganic triphosphate) (EC 2.7.4.3), encoded by WP_001220241.1 or B386_RS0101750 or B386_RS23740.
- ATP + Deoxyuridine -> ADP + dUMP + H+ in the cytosol. Deoxyuridine Kinase (ATP:Deoxyuridine) (EC 2.7.1.145, 2.7.1.21), encoded by (B386_RS0113625 or WP_000068096.1) or WP_001173663.1.
- dUMP + 5,10-Methylenetetrahydrofolate -> 7,8-Dihydrofolate + dTMP in the cytosol. Thymidylate Synthase (EC 2.1.1.45), encoded by 1212554.4.3897_20.peg.
- ATP + dTMP -> ADP + dTDP in the cytosol. DTMP Kinase (EC 2.7.4.12, 2.7.4.13, 2.7.4.9), encoded by B386_RS0121020 or WP_000535396.1.
- AMP + dTTP <-> ADP + dTDP in the cytosol. adenylate kinase (dTTP), encoded by 1212554.4.358_17.peg.
- ATP + dTDP <-> ADP + dTTP in the cytosol. Nucleoside-Diphosphate Kinase (ATP:dTDP) (EC 2.7.4.6), encoded by B386_RS0113610 or WP_000963846.1.
- Deoxyuridine + phosphate <-> 2-Deoxy-D-ribose 1-phosphate + uracil in the cytosol. Deoxyuridine Phosphorylase (EC 2.4.2.1, 2.4.2.2, 2.4.2.3, 2.4.2.4), encoded by B386_RS0100425 or (WP_001119743.1 or WP_000224864.1).
- Guanosine 3-diphosphate 5-triphosphate + H2O -> H+ + phosphate + Guanosine 3,5-bis(diphosphate) in the cytosol. guanosine-5-triphosphate,3-diphosphate diphosphatase (EC 3.6.1.40), encoded by B386_RS0117525 or WP_001089447.1.
- H2O + Guanosine 3,5-bis(diphosphate) -> GDP + Diphosphate in the cytosol. guanosine-3,5-bis(diphosphate) 3-diphosphatase (EC 3.1.7.2), encoded by B386_RS0116850 or B386_RS0112250.
- H2O + Inosine -> Hypoxanthine + D-ribose in the cytosol. Inosine hydrolase (EC 3.2.2.8), encoded by B386_RS0100010.
- ATP + GDP <-> ADP + GTP in the cytosol. Nucleoside-Diphosphate Kinase (ATP:GDP) (EC 2.7.4.6), encoded by B386_RS0113610 or WP_000963846.1.
- ATP + dIDP <-> ADP + dITP(4-) in the cytosol. Nucleoside-Diphosphate Kinase (ATP:DIDP) (EC 2.7.4.6), encoded by WP_000963846.1.
- ATP + Nucleoside phosphate <-> ADP + Nucleoside diphosphate in the cytosol. ATP:nucleoside-phosphate phosphotransferase, encoded by WP_000046966.1 or B386_RS0116840.
- dAMP(2-) + H2O -> 2-deoxyadenosine + phosphate in the cytosol. 5-Nucleotidase (dAMP) (EC 3.1.3.5, 3.1.3.89), encoded by B386_RS0110970 or WP_023239717.1 or B386_RS0101720 or B386_RS0100105.
- 2-deoxyadenosine + H2O + H+ -> Deoxyinosine + Ammonium in the cytosol. Deoxyadenosine Deaminase (EC 3.5.4.4), encoded by WP_000941292.1 or B386_RS0123190 or WP_000565563.1 or B386_RS0104410.
- AMP + H2O -> Adenosine + phosphate in the cytosol. 5-Nucleotidase (AMP) (EC 3.1.3.5), encoded by B386_RS0110970 or WP_023239717.1 or B386_RS0100105 or B386_RS0101720.
- Adenosine + ATP -> ADP + AMP + H+ in the cytosol. Adenosine Kinase (EC 2.7.1.20, 2.7.1.74), encoded by B386_RS0105980 or WP_001270913.1.
- dGMP + H2O -> Deoxyguanosine + phosphate in the cytosol. 5-Nucleotidase (dGMP) (EC 3.1.3.5, 3.1.3.89), encoded by B386_RS0110970 or B386_RS0101720 or B386_RS0100105 or WP_023239717.1.
- 3,5-cyclic GMP(1-) + H2O -> GMP + H+ in the cytosol. 3, 5-Cyclic-Nucleotide Phosphodiesterase (EC 3.1.4.17, 3.1.4.35), encoded by B386_RS0106845.
- ATP + GMP <-> ADP + GDP in the cytosol. Guanylate Kinase (GMP:ATP) (EC 2.7.4.8), encoded by (WP_000046966.1 or B386_RS0116840) or (WP_000046966.1 or B386_RS0116840).
- dATP + GMP <-> dADP + GDP in the cytosol. guanylate kinase (GMPdATP) (EC 2.7.4.8), encoded by B386_RS0116840 or WP_000046966.1.
- AMP + dATP <-> ADP + dADP in the cytosol. adenylate kinase (dATP), encoded by 1212554.4.358_17.peg.
- ATP + dADP <-> ADP + dATP in the cytosol. Nucleoside-Diphosphate Kinase (ATP:dADP) (EC 2.7.4.6), encoded by B386_RS0113610 or WP_000963846.1.
- ATP + dAMP(2-) <-> ADP + dADP in the cytosol. ATP:AMP Phosphotransferase Ec:2.7.4.11, encoded by B386_RS23740 or B386_RS0101750 or WP_001220241.1.
- GMP + 2 H+ + NADPH -> IMP + NADP+ + Ammonium in the cytosol. GMP Reductase (EC 1.7.1.7), encoded by 1212554.4.1233.peg.
- L-aspartate + GTP + IMP -> N6-(1,2-Dicarboxyethyl)-AMP + GDP + 2 H+ + phosphate in the cytosol. Adenylosuccinate Synthase (EC 6.3.4.4), encoded by 1212554.4.304.peg.
- H2O + IMP + NAD+ -> H+ + NADH + Xanthosine 5-phosphate in the cytosol. IMP Dehydrogenase (EC 1.1.1.205), encoded by 1212554.4.2801_19.peg.
- ATP + L-glutamine + H2O + Xanthosine 5-phosphate -> AMP + L-glutamate + GMP + 2 H+ + Diphosphate in the cytosol. GMP Synthase (EC 6.3.5.2), encoded by 1212554.4.2802_17.peg.
- GMP + H2O -> Guanosine + phosphate in the cytosol. 5-Nucleotidase (GMP) (EC 3.1.3.5), encoded by B386_RS0100105 or B386_RS0101720 or WP_023239717.1 or B386_RS0110970.
- Guanosine + H2O -> Guanine + D-ribose in the cytosol. Guanosine ribohydrolase (EC 3.2.2.1), encoded by B386_RS0100010.
- ATP + Guanosine -> ADP + GMP + H+ in the cytosol. guanosine kinase (EC 2.7.1.73), encoded by B386_RS0101735.
- Guanosine + H2O + H+ <-> Ammonium + xanthosine in the cytosol. Guanosine Aminohydrolase (EC 3.5.4.15), encoded by B386_RS0121670.
- H2O + xanthosine -> D-ribose + Xanthine in the cytosol. Xanthosine hydrolase (EC 3.2.2.8), encoded by B386_RS0100010.
- H2O + Xanthosine 5-phosphate -> phosphate + xanthosine in the cytosol. 5-Nucleotidase (XMP) (EC 3.1.3.5), encoded by B386_RS0110970 or WP_023239717.1 or B386_RS0101720 or B386_RS0100105.
- ADP + Reduced thioredoxin -> dADP + H2O + Oxidized thioredoxin in the cytosol. Ribonucleoside-Diphosphate Reductase (ADP) (EC 1.17.4.1), encoded by B386_RS0122360 or (unknown gene and B386_RS0117630 and B386_RS0117625) or B386_RS0121555.
- GDP + Reduced thioredoxin -> dGDP + H2O + Oxidized thioredoxin in the cytosol. Ribonucleoside-Diphosphate Reductase (GDP) (EC 1.17.4.1), encoded by B386_RS0122360 or (unknown gene and B386_RS0117630 and B386_RS0117625) or B386_RS0121555.
- Reduced thioredoxin + UDP -> dUDP + H2O + Oxidized thioredoxin in the cytosol. Ribonucleoside-Diphosphate Reductase (UDP) (EC 1.17.4.1), encoded by B386_RS0122360 or (B386_RS0117630 and unknown gene and B386_RS0117625) or B386_RS0121555.
- ATP + Reduced thioredoxin -> dATP + H2O + Oxidized thioredoxin in the cytosol. ribonucleoside-triphosphate reductase (ATP) (EC 1.17.4.2), encoded by B386_RS0101120.
- GTP + Reduced thioredoxin -> dGTP + H2O + Oxidized thioredoxin in the cytosol. ribonucleoside-triphosphate reductase (GTP) (EC 1.17.4.2), encoded by B386_RS0101120.
- ATP + H+ + sulfate -> 5-adenylyl sulfate(2-) + Diphosphate in the cytosol. Sulfate Adenylyltransferase (EC 2.7.7.4), encoded by 1212554.4.2521_9.peg or 1212554.4.2522_10.peg.
- 5-adenylyl sulfate(2-) + ATP -> ADP + H+ + Phosphoadenosine phosphosulfate in the cytosol. Adenylyl-Sulfate Kinase (EC 2.7.1.25), encoded by 1212554.4.2520.peg.
- H2O + Phosphoadenosine phosphosulfate -> 5-adenylyl sulfate(2-) + phosphate in the cytosol. 3, 5-Bisphosphate Nucleotidase (Paps) (EC 3.1.3.7), encoded by WP_001241923.1.
- ATP + Thymidine -> ADP + dTMP + H+ in the cytosol. Thymidine Kinase (ATP:Thymidine) (EC 2.7.1.145, 2.7.1.21), encoded by (B386_RS0113625 or WP_000068096.1) or WP_001173663.1.
- ATP + UMP <-> ADP + UDP in the cytosol. UMP Kinase (EC 2.7.4.14, 2.7.4.22, 2.7.4.4), encoded by (WP_001220241.1 or B386_RS0101750 or B386_RS23740) or (WP_000046966.1 or B386_RS0116840).
- Cytidine + ITP(3-) -> CMP + H+ + IDP(3-) in the cytosol. ITPcytidine 5-phosphotransferase (EC 2.7.4.14), encoded by (WP_000125007.1 or B386_RS0116250) or (B386_RS0118860 or WP_023238798.1).
- ATP + IDP(3-) <-> ADP + ITP(3-) in the cytosol. Nucleoside-Diphosphate Kinase (ATP:IDP) (EC 2.7.4.6), encoded by B386_RS0113610 or WP_000963846.1.

Subsystem: Nucleotide interconversion